Metabolic pathways - Pseudarthrobacter sulfonivorans (part 3 of 8)
KEGG pathway psul01100
Organism: Pseudarthrobacter sulfonivorans (Prokaryotes > Bacteria > Actinomycetota > Pseudarthrobacter)
Genes are placed on KEGG's reference pathway by orthology. The organism may not use every step.

Lipoic acid biosynthesis, plants and bacteria, octanoyl-ACP => dihydrolipoyl-E2/H (module M00881, complete in this genome)
1) Octanoyl-[acp] <=> [Lipoyl-carrier protein E2]-N6-octanoyl-L-lysine. Octanoyl-[acp] + Lipoyl-carrier protein E2 <=> [Lipoyl-carrier protein E2]-N6-octanoyl-L-lysine + Acyl-carrier protein (R12427, EC 2.3.1.181). Catalysed by lipoyl(octanoyl) transferase: AU252_02370.
2) [Lipoyl-carrier protein E2]-N6-octanoyl-L-lysine <=> Enzyme N6-(dihydrolipoyl)lysine. [Lipoyl-carrier protein E2]-N6-octanoyl-L-lysine + [Fe-S] cluster scaffold protein carrying a [4Fe-4S]2+ cluster + 2 S-Adenosyl-L-methionine + 2 Reduced [2Fe-2S] ferredoxin + 8 H+ <=> Enzyme N6-(dihydrolipoyl)lysine + [Fe-S] cluster scaffold protein + 2 Hydrogen sulfide + 4 Fe2+ + 2 L-Methionine + 2 5'-Deoxyadenosine + 2 Oxidized [2Fe-2S] ferredoxin (R12423, EC 2.8.1.8). Catalysed by lipoyl synthase: AU252_02375, AU252_15250.
3) From the substrate of step 1: Octanoyl-[acp] <=> [Glycine cleavage system H]-N6-octanoyl-L-lysine. Octanoyl-[acp] + Glycine cleavage system H <=> [Glycine cleavage system H]-N6-octanoyl-L-lysine + Acyl-carrier protein (R12428, EC 2.3.1.181). Catalysed by lipoyl(octanoyl) transferase: AU252_02370.
4) [Glycine cleavage system H]-N6-octanoyl-L-lysine <=> Dihydrolipoylprotein. [Glycine cleavage system H]-N6-octanoyl-L-lysine + [Fe-S] cluster scaffold protein carrying a [4Fe-4S]2+ cluster + 2 S-Adenosyl-L-methionine + 2 Reduced [2Fe-2S] ferredoxin + 8 H+ <=> Dihydrolipoylprotein + [Fe-S] cluster scaffold protein + 2 Hydrogen sulfide + 4 Fe2+ + 2 L-Methionine + 2 5'-Deoxyadenosine + 2 Oxidized [2Fe-2S] ferredoxin (R12424, EC 2.8.1.8). Catalysed by lipoyl synthase: AU252_02375, AU252_15250.

Serine biosynthesis, glycerate-3P => serine (module M00020, complete in this genome)
1) 3-Phospho-D-glycerate <=> 3-Phosphonooxypyruvate. 3-Phospho-D-glycerate + NAD+ <=> 3-Phosphonooxypyruvate + NADH + H+ (R01513, EC 1.1.1.95). Catalysed by D-3-phosphoglycerate dehydrogenase / 2-oxoglutarate reductase: AU252_16225, AU252_19125.
2) 3-Phosphonooxypyruvate <=> O-Phospho-L-serine. O-Phospho-L-serine + 2-Oxoglutarate <=> 3-Phosphonooxypyruvate + L-Glutamate (R04173, EC 2.6.1.52). Catalysed by phosphoserine aminotransferase: AU252_06200.
3) O-Phospho-L-serine <=> L-Serine. O-Phospho-L-serine + H2O <=> L-Serine + Orthophosphate (R00582, EC 3.1.3.3). Catalysed by phosphoserine phosphatase: AU252_21825.

Proline biosynthesis, glutamate => proline (module M00015, complete in this genome)
1) L-Glutamate <=> L-Glutamyl 5-phosphate. ATP + L-Glutamate <=> ADP + L-Glutamyl 5-phosphate (R00239, EC 2.7.2.11). Catalysed by glutamate 5-kinase: AU252_20040.
2) L-Glutamyl 5-phosphate <=> L-Glutamate 5-semialdehyde. L-Glutamate 5-semialdehyde + Orthophosphate + NADP+ <=> L-Glutamyl 5-phosphate + NADPH + H+ (R03313, EC 1.2.1.41). Catalysed by glutamate-5-semialdehyde dehydrogenase: AU252_20045.
3) L-Glutamate 5-semialdehyde <=> (S)-1-Pyrroline-5-carboxylate. L-Glutamate 5-semialdehyde <=> (S)-1-Pyrroline-5-carboxylate + H2O (R03314). Non-enzymatic.
4) (S)-1-Pyrroline-5-carboxylate <=> L-Proline. L-Proline + NADP+ <=> (S)-1-Pyrroline-5-carboxylate + NADPH + H+ (R01251, EC 1.5.1.2). Catalysed by pyrroline-5-carboxylate reductase: AU252_14565.

Assimilatory nitrate reduction, nitrate => ammonia (module M00531, complete in this genome)
1) Nitrate <=> Nitrite. Nitrite + Acceptor + H2O <=> Nitrate + Reduced acceptor (R00798, EC 1.7.99.-). Catalysed by assimilatory nitrate reductase electron transfer subunit: AU252_03905; assimilatory nitrate reductase catalytic subunit: AU252_03900.
2) Nitrite <=> Ammonia. Ammonia + 3 NAD+ + 2 H2O <=> Nitrite + 3 NADH + 3 H+ (R00787, EC 1.7.1.15, 1.7.1.4). Catalysed by nitrite reductase (NADH) large subunit: AU252_03945; nitrite reductase (NADH) small subunit: AU252_03940; nitrite reductase [NAD(P)H] small subunit: AU252_14975; nitrite reductase [NAD(P)H] large subunit: AU252_14970. Alternatively: Ammonia + 3 NADP+ + 2 H2O <=> Nitrite + 3 NADPH + 3 H+ (R00789, EC 1.7.1.4). Catalysed by nitrite reductase [NAD(P)H] small subunit: AU252_14975; nitrite reductase [NAD(P)H] large subunit: AU252_14970.

Arginine biosynthesis, ornithine => arginine (module M00844, complete in this genome)
1) Carbamoyl phosphate + L-Ornithine <=> L-Citrulline. Carbamoyl phosphate + L-Ornithine <=> Orthophosphate + L-Citrulline (R01398, EC 2.1.3.3). Catalysed by ornithine carbamoyltransferase: AU252_02885.
2) L-Citrulline + L-Aspartate <=> N-(L-Arginino)succinate. ATP + L-Citrulline + L-Aspartate <=> AMP + Diphosphate + N-(L-Arginino)succinate (R01954, EC 6.3.4.5). Catalysed by argininosuccinate synthase: AU252_02875.
3) N-(L-Arginino)succinate <=> L-Arginine + Fumarate. N-(L-Arginino)succinate <=> Fumarate + L-Arginine (R01086, EC 4.3.2.1). Catalysed by argininosuccinate lyase: AU252_02870, AU252_13350.

GDP-Man biosynthesis, Fru-6P => GDP-Man (module M01000, complete in this genome)
1) D-Fructose 6-phosphate <=> D-Mannose 6-phosphate. D-Mannose 6-phosphate <=> D-Fructose 6-phosphate (R00772, EC 5.3.1.8). Catalysed by mannose-6-phosphate isomerase: AU252_04195.
2) D-Mannose 6-phosphate <=> D-Mannose 1-phosphate (R01818, EC 5.4.2.8). Catalysed by phosphomannomutase: AU252_03935, manB (AU252_06775).
3) D-Mannose 1-phosphate <=> GDP-mannose. GTP + D-Mannose 1-phosphate <=> Diphosphate + GDP-mannose (R00885, EC 2.7.7.13). Catalysed by mannose-1-phosphate guanylyltransferase: AU252_04460.

Cysteine biosynthesis, serine => cysteine (module M00021, complete in this genome)
1) L-Serine <=> O-Acetyl-L-serine. L-Serine + Acetyl-CoA <=> O-Acetyl-L-serine + CoA (R00586, EC 2.3.1.30). Catalysed by serine O-acetyltransferase: AU252_19560.
2) O-Acetyl-L-serine + Hydrogen sulfide <=> L-Cysteine. O-Acetyl-L-serine + Hydrogen sulfide <=> L-Cysteine + Acetate (R00897, EC 2.5.1.47). Catalysed by cysteine synthase: AU252_18575, AU252_19565.

Phosphate acetyltransferase-acetate kinase pathway, acetyl-CoA => acetate (module M00579, complete in this genome)
1) Acetyl-CoA <=> Acetyl phosphate. Acetyl-CoA + Orthophosphate <=> CoA + Acetyl phosphate (R00230, EC 2.3.1.8). Catalysed by phosphate acetyltransferase: AU252_15080.
2) Acetyl phosphate <=> Acetate. ATP + Acetate <=> ADP + Acetyl phosphate (R00315, EC 2.7.2.1). Catalysed by acetate kinase: AU252_15110.

Glycogen degradation, glycogen => glucose-6P (module M00855, complete in this genome)
1) Starch <=> D-Glucose 1-phosphate. Starch + Orthophosphate <=> Amylose + D-Glucose 1-phosphate (R02111, EC 2.4.1.1). Catalysed by glycogen phosphorylase: AU252_06535; 4-alpha-glucanotransferase: AU252_08540; glycogen debranching enzyme: AU252_06550.
2) D-Glucose 1-phosphate <=> D-Glucose 6-phosphate (R08639, EC 5.4.2.2). Catalysed by phosphoglucomutase: AU252_09065.

Proline degradation, proline => glutamate (module M00970, complete in this genome)
1) L-Proline <=> (S)-1-Pyrroline-5-carboxylate. L-Proline + Quinone <=> (S)-1-Pyrroline-5-carboxylate + Hydroquinone (R01253, EC 1.5.5.2). Catalysed by RHH-type transcriptional regulator, proline utilization regulon repressor / proline dehydrogenase / delta 1-pyrroline-5-carboxylate dehydrogenase: AU252_11615.
2) (S)-1-Pyrroline-5-carboxylate <=> L-Glutamate 5-semialdehyde. L-Glutamate 5-semialdehyde <=> (S)-1-Pyrroline-5-carboxylate + H2O (R03314). Non-enzymatic.
3) L-Glutamate 5-semialdehyde <=> L-Glutamate. L-Glutamate 5-semialdehyde + NADP+ + H2O <=> L-Glutamate + NADPH + H+ (R13148, EC 1.2.1.88). Catalysed by RHH-type transcriptional regulator, proline utilization regulon repressor / proline dehydrogenase / delta 1-pyrroline-5-carboxylate dehydrogenase: AU252_11615.

GDP-L-Fuc biosynthesis, GDP-Man => GDP-L-Fuc (module M01016, complete in this genome)
1) GDP-mannose <=> GDP-4-dehydro-6-deoxy-D-mannose. GDP-mannose <=> GDP-4-dehydro-6-deoxy-D-mannose + H2O (R00888, EC 4.2.1.47). Catalysed by GDPmannose 4,6-dehydratase: AU252_15485.
2) GDP-4-dehydro-6-deoxy-D-mannose <=> GDP-L-fucose. GDP-L-fucose + NADP+ <=> GDP-4-dehydro-6-deoxy-D-mannose + NADPH + H+ (R05692, EC 1.1.1.271). Catalysed by GDP-L-fucose synthase: AU252_15480.

beta-Oxidation (module M00087, partly present)
1) Palmitoyl-CoA <=> trans-Hexadec-2-enoyl-CoA. Palmitoyl-CoA + FAD <=> trans-Hexadec-2-enoyl-CoA + FADH2 (R01279, EC 1.3.3.6, 1.3.8.7). Catalysed by acyl-CoA oxidase: AU252_21750; acyl-CoA dehydrogenase: AU252_00805, AU252_01330, AU252_01455.
2) trans-Hexadec-2-enoyl-CoA <=> (S)-3-Hydroxyhexadecanoyl-CoA. (S)-3-Hydroxyhexadecanoyl-CoA <=> trans-Hexadec-2-enoyl-CoA + H2O (R04738, EC 4.2.1.17). Catalysed by enoyl-CoA hydratase: AU252_07800.
3) (S)-3-Hydroxyhexadecanoyl-CoA <=> 3-Oxopalmitoyl-CoA. Reaction R04737. No gene is listed for this step.
4) 3-Oxopalmitoyl-CoA <=> Tetradecanoyl-CoA + Acetyl-CoA. Tetradecanoyl-CoA + Acetyl-CoA <=> CoA + 3-Oxopalmitoyl-CoA (R03991, EC 2.3.1.16). Catalysed by acetyl-CoA acyltransferase: AU252_00950, AU252_02125.
5) Tetradecanoyl-CoA <=> trans-Tetradec-2-enoyl-CoA. Tetradecanoyl-CoA + FAD <=> trans-Tetradec-2-enoyl-CoA + FADH2 (R03990, EC 1.3.3.6, 1.3.8.7). Catalysed by acyl-CoA oxidase: AU252_21750; acyl-CoA dehydrogenase: AU252_00805, AU252_01330, AU252_01455.
6) trans-Tetradec-2-enoyl-CoA <=> (S)-3-Hydroxytetradecanoyl-CoA. (S)-3-Hydroxytetradecanoyl-CoA <=> trans-Tetradec-2-enoyl-CoA + H2O (R04740, EC 4.2.1.17). Catalysed by enoyl-CoA hydratase: AU252_07800.
7) (S)-3-Hydroxytetradecanoyl-CoA <=> 3-Oxotetradecanoyl-CoA. Reaction R04739. No gene is listed for this step.
8) 3-Oxotetradecanoyl-CoA <=> Lauroyl-CoA + Acetyl-CoA. Lauroyl-CoA + Acetyl-CoA <=> CoA + 3-Oxotetradecanoyl-CoA (R03858, EC 2.3.1.16). Catalysed by acetyl-CoA acyltransferase: AU252_00950, AU252_02125.
9) Lauroyl-CoA <=> 2-trans-Dodecenoyl-CoA. Lauroyl-CoA + FAD <=> 2-trans-Dodecenoyl-CoA + FADH2 (R03857, EC 1.3.3.6, 1.3.8.7). Catalysed by acyl-CoA oxidase: AU252_21750; acyl-CoA dehydrogenase: AU252_00805, AU252_01330, AU252_01455.
10) 2-trans-Dodecenoyl-CoA <=> (S)-3-Hydroxydodecanoyl-CoA. (S)-3-Hydroxydodecanoyl-CoA <=> 2-trans-Dodecenoyl-CoA + H2O (R04170, EC 4.2.1.17). Catalysed by enoyl-CoA hydratase: AU252_07800.
11) (S)-3-Hydroxydodecanoyl-CoA <=> 3-Oxododecanoyl-CoA. Reaction R04741. No gene is listed for this step.
12) 3-Oxododecanoyl-CoA <=> Decanoyl-CoA + Acetyl-CoA. Decanoyl-CoA + Acetyl-CoA <=> CoA + 3-Oxododecanoyl-CoA (R04742, EC 2.3.1.16). Catalysed by acetyl-CoA acyltransferase: AU252_00950, AU252_02125.
13) Decanoyl-CoA <=> trans-Dec-2-enoyl-CoA. Decanoyl-CoA + FAD <=> trans-Dec-2-enoyl-CoA + FADH2 (R04754, EC 1.3.3.6, 1.3.8.7). Catalysed by acyl-CoA oxidase: AU252_21750; acyl-CoA dehydrogenase: AU252_00805, AU252_01330, AU252_01455.
14) trans-Dec-2-enoyl-CoA <=> (S)-Hydroxydecanoyl-CoA. (S)-Hydroxydecanoyl-CoA <=> trans-Dec-2-enoyl-CoA + H2O (R04744, EC 4.2.1.17). Catalysed by enoyl-CoA hydratase: AU252_07800.
15) (S)-Hydroxydecanoyl-CoA <=> 3-Oxodecanoyl-CoA. Reaction R04743. No gene is listed for this step.
16) 3-Oxodecanoyl-CoA <=> Octanoyl-CoA + Acetyl-CoA. Octanoyl-CoA + Acetyl-CoA <=> CoA + 3-Oxodecanoyl-CoA (R03778, EC 2.3.1.16). Catalysed by acetyl-CoA acyltransferase: AU252_00950, AU252_02125.
17) Octanoyl-CoA <=> trans-Oct-2-enoyl-CoA. Octanoyl-CoA + FAD <=> trans-Oct-2-enoyl-CoA + FADH2 (R03777, EC 1.3.3.6, 1.3.8.7). Catalysed by acyl-CoA oxidase: AU252_21750; acyl-CoA dehydrogenase: AU252_00805, AU252_01330, AU252_01455.
18) trans-Oct-2-enoyl-CoA <=> (S)-3-Hydroxyoctanoyl-CoA. (S)-3-Hydroxyoctanoyl-CoA <=> trans-Oct-2-enoyl-CoA + H2O (R04746, EC 4.2.1.17). Catalysed by enoyl-CoA hydratase: AU252_07800.
19) (S)-3-Hydroxyoctanoyl-CoA <=> 3-Oxooctanoyl-CoA. Reaction R04745. No gene is listed for this step.
20) 3-Oxooctanoyl-CoA <=> Hexanoyl-CoA + Acetyl-CoA. Hexanoyl-CoA + Acetyl-CoA <=> CoA + 3-Oxooctanoyl-CoA (R04747, EC 2.3.1.16). Catalysed by acetyl-CoA acyltransferase: AU252_00950, AU252_02125.
21) Hexanoyl-CoA <=> trans-Hex-2-enoyl-CoA. Hexanoyl-CoA + FAD <=> trans-Hex-2-enoyl-CoA + FADH2 (R04751, EC 1.3.3.6, 1.3.8.7). Catalysed by acyl-CoA oxidase: AU252_21750; acyl-CoA dehydrogenase: AU252_00805, AU252_01330, AU252_01455.
22) trans-Hex-2-enoyl-CoA <=> (S)-Hydroxyhexanoyl-CoA. (S)-Hydroxyhexanoyl-CoA <=> trans-Hex-2-enoyl-CoA + H2O (R04749, EC 4.2.1.17). Catalysed by enoyl-CoA hydratase: AU252_07800.
23) (S)-Hydroxyhexanoyl-CoA <=> 3-Oxohexanoyl-CoA. Reaction R04748. No gene is listed for this step.
24) 3-Oxohexanoyl-CoA <=> Butanoyl-CoA + Acetyl-CoA. Acetyl-CoA + Butanoyl-CoA <=> CoA + 3-Oxohexanoyl-CoA (R01177, EC 2.3.1.16, 2.3.1.9). Catalysed by acetyl-CoA C-acetyltransferase: AU252_00710, AU252_00785, AU252_01510, AU252_01610, AU252_07735, AU252_11785, AU252_16800, AU252_21740, AU252_21890; acetyl-CoA acyltransferase: AU252_00950, AU252_02125.
25) Butanoyl-CoA <=> Crotonoyl-CoA. Butanoyl-CoA + FAD <=> FADH2 + Crotonoyl-CoA (R01175, EC 1.3.3.6, 1.3.8.7). Catalysed by acyl-CoA oxidase: AU252_21750; acyl-CoA dehydrogenase: AU252_00805, AU252_01330, AU252_01455.
26) Crotonoyl-CoA <=> (S)-3-Hydroxybutanoyl-CoA. (S)-3-Hydroxybutanoyl-CoA <=> Crotonoyl-CoA + H2O (R03026, EC 4.2.1.150, 4.2.1.17). Catalysed by enoyl-CoA hydratase: AU252_07800; short-chain-enoyl-CoA hydratase: AU252_00315, AU252_01275, AU252_15010.
27) (S)-3-Hydroxybutanoyl-CoA <=> Acetoacetyl-CoA. Reaction R01975. No gene is listed for this step.
28) Acetoacetyl-CoA <=> Acetyl-CoA. 2 Acetyl-CoA <=> CoA + Acetoacetyl-CoA (R00238, EC 2.3.1.16, 2.3.1.9). Catalysed by acetyl-CoA C-acetyltransferase: AU252_00710, AU252_00785, AU252_01510, AU252_01610, AU252_07735, AU252_11785, AU252_16800, AU252_21740, AU252_21890; acetyl-CoA acyltransferase: AU252_00950, AU252_02125.

Heme biosynthesis, plants and bacteria, glutamate => heme (module M00121, partly present)
1) L-Glutamate <=> L-Glutamyl-tRNA(Glu). tRNA(Glu) + L-Glutamate + ATP <=> L-Glutamyl-tRNA(Glu) + Diphosphate + AMP (R05578, EC 6.1.1.17). Catalysed by glutamyl-tRNA synthetase: AU252_11085, AU252_19180.
2) L-Glutamyl-tRNA(Glu) <=> (S)-4-Amino-5-oxopentanoate. Reaction R04109 (AU252_17905), as in step 1 of module M00846.
3) (S)-4-Amino-5-oxopentanoate <=> 5-Aminolevulinate. Reaction R02272 (AU252_17955), as in step 2 of module M00846.
4) 5-Aminolevulinate <=> Porphobilinogen. Reaction R00036 (AU252_17945), as in step 3 of module M00846.
5) Porphobilinogen <=> Hydroxymethylbilane. Reaction R00084 (AU252_17935), as in step 4 of module M00846.
6) Hydroxymethylbilane <=> Uroporphyrinogen III. Reaction R03165 (AU252_03955, AU252_17940), as in step 5 of module M00846.
7) Uroporphyrinogen III <=> Coproporphyrinogen III. Uroporphyrinogen III <=> Coproporphyrinogen III + 4 CO2 (R03197, EC 4.1.1.37). Catalysed by uroporphyrinogen decarboxylase: AU252_17910.
8) Coproporphyrinogen III <=> Protoporphyrinogen IX. Reaction R03220 or R06895. No gene is listed for this step.
9) Protoporphyrinogen IX <=> Protoporphyrin. Protoporphyrinogen IX + 3 Oxygen <=> Protoporphyrin + 3 Hydrogen peroxide (R03222, EC 1.3.3.4). Catalysed by protoporphyrinogen/coproporphyrinogen III oxidase: AU252_17915.
10) Protoporphyrin <=> Heme. Protoporphyrin + Fe2+ <=> Heme + 2 H+ (R00310, EC 4.98.1.1). Catalysed by protoporphyrin/coproporphyrin ferrochelatase: AU252_17930.

Reductive citrate cycle (Arnon-Buchanan cycle) (module M00173, partly present)
1) Acetyl-CoA <=> Pyruvate. Reaction R01196 or R10866. No gene is listed for this step.
2) Pyruvate <=> Phosphoenolpyruvate. ATP + Pyruvate + H2O <=> AMP + Phosphoenolpyruvate + Orthophosphate (R00199, EC 2.7.9.2). Catalysed by pyruvate, water dikinase: AU252_15300.
3) Phosphoenolpyruvate <=> Oxaloacetate. Orthophosphate + Oxaloacetate <=> H2O + Phosphoenolpyruvate + CO2 (R00345, EC 4.1.1.31). Catalysed by phosphoenolpyruvate carboxylase: AU252_07070.
Alternative to steps 2-3: Pyruvate <=> Oxaloacetate. ATP + Pyruvate + HCO3- <=> ADP + Orthophosphate + Oxaloacetate (R00344, EC 6.4.1.1). Catalysed by pyruvate carboxylase: AU252_02630.
4) Oxaloacetate <=> (S)-Malate. Reaction R00342. No gene is listed for this step.
5) (S)-Malate <=> Fumarate. Reaction R01082 (aspA), as in step 9 of module M00009.
6) Fumarate <=> Succinate. Reaction R02164 (AU252_04475, AU252_04480, AU252_04465, AU252_04470), as in step 8 of module M00009.
7) Succinate <=> Succinyl-CoA. Reaction R00405 (AU252_06060, AU252_06065), as in step 7 of module M00009.
8) Succinyl-CoA <=> 2-Oxoglutarate. Reaction R01197. No gene is listed for this step.
9) 2-Oxoglutarate <=> Isocitrate. Reaction R00267 (AU252_04640), as in step 3 of module M00009.
10) Isocitrate <=> cis-Aconitate. Reaction R01900 (acnA), as in step 2 of module M00009.
11) cis-Aconitate <=> Citrate. Reaction R01325 (acnA), as in step 2 of module M00009.
12) Citrate <=> (3S)-Citryl-CoA. Reaction R01322. No gene is listed for this step.
13) (3S)-Citryl-CoA <=> Oxaloacetate + Acetyl-CoA. Reaction R00354. No gene is listed for this step.

Methionine biosynthesis, aspartate => homoserine => methionine (module M00017, partly present)
1) L-Aspartate <=> 4-Phospho-L-aspartate. Reaction R00480 (AU252_07410), as in step 1 of module M00016.
2) 4-Phospho-L-aspartate <=> L-Aspartate 4-semialdehyde. Reaction R02291 (AU252_16600), as in step 2 of module M00016.
3) L-Aspartate 4-semialdehyde <=> L-Homoserine. Reaction R01773 (AU252_18650), as in step 3 of module M00018. Alternatively: Reaction R01775 (AU252_18650), as in step 3 of module M00018.
4) L-Homoserine <=> O-Succinyl-L-homoserine. Succinyl-CoA + L-Homoserine <=> CoA + O-Succinyl-L-homoserine (R01777, EC 2.3.1.46). Catalysed by homoserine O-acetyltransferase/O-succinyltransferase: AU252_03655.
5) O-Succinyl-L-homoserine <=> L-Cystathionine. O-Succinyl-L-homoserine + L-Cysteine <=> L-Cystathionine + Succinate (R03260, EC 2.5.1.48). Catalysed by cystathionine gamma-synthase: AU252_06615, AU252_16405.
6) From the product of step 3: L-Homoserine <=> O-Phospho-L-homoserine. Reaction R01771 (AU252_18660), as in step 4 of module M00018.
7) O-Phospho-L-homoserine <=> L-Cystathionine. Reaction R13363. No gene is listed for this step.
8) L-Cystathionine <=> L-Homocysteine. Reaction R01286. No gene is listed for this step.
9) L-Homocysteine <=> L-Methionine. 5-Methyltetrahydropteroyltri-L-glutamate + L-Homocysteine <=> Tetrahydropteroyltri-L-glutamate + L-Methionine (R04405, EC 2.1.1.14). Catalysed by 5-methyltetrahydropteroyltriglutamate--homocysteine methyltransferase: AU252_20200.

C5 isoprenoid biosynthesis, non-mevalonate pathway (module M00096, partly present)
1) D-Glyceraldehyde 3-phosphate + Pyruvate <=> 1-Deoxy-D-xylulose 5-phosphate. Pyruvate + D-Glyceraldehyde 3-phosphate <=> 1-Deoxy-D-xylulose 5-phosphate + CO2 (R05636, EC 2.2.1.7). Catalysed by 1-deoxy-D-xylulose-5-phosphate synthase: AU252_02185.
2) 1-Deoxy-D-xylulose 5-phosphate <=> 2-C-Methyl-D-erythritol 4-phosphate. 2-C-Methyl-D-erythritol 4-phosphate + NADP+ <=> 1-Deoxy-D-xylulose 5-phosphate + NADPH + H+ (R05688, EC 1.1.1.267). Catalysed by 1-deoxy-D-xylulose-5-phosphate reductoisomerase: AU252_03385.
3) 2-C-Methyl-D-erythritol 4-phosphate <=> 4-(Cytidine 5'-diphospho)-2-C-methyl-D-erythritol. 2-C-Methyl-D-erythritol 4-phosphate + CTP <=> 4-(Cytidine 5'-diphospho)-2-C-methyl-D-erythritol + Diphosphate (R05633, EC 2.7.7.60). Catalysed by 2-C-methyl-D-erythritol 4-phosphate cytidylyltransferase: AU252_06570.
4) 4-(Cytidine 5'-diphospho)-2-C-methyl-D-erythritol <=> 2-Phospho-4-(cytidine 5'-diphospho)-2-C-methyl-D-erythritol. 4-(Cytidine 5'-diphospho)-2-C-methyl-D-erythritol + ATP <=> 2-Phospho-4-(cytidine 5'-diphospho)-2-C-methyl-D-erythritol + ADP (R05634, EC 2.7.1.148). Catalysed by 4-diphosphocytidyl-2-C-methyl-D-erythritol kinase: AU252_04060.
5) 2-Phospho-4-(cytidine 5'-diphospho)-2-C-methyl-D-erythritol <=> 2-C-Methyl-D-erythritol 2,4-cyclodiphosphate. 2-Phospho-4-(cytidine 5'-diphospho)-2-C-methyl-D-erythritol <=> 2-C-Methyl-D-erythritol 2,4-cyclodiphosphate + CMP (R05637, EC 4.6.1.12). Catalysed by 2-C-methyl-D-erythritol 2,4-cyclodiphosphate synthase: AU252_06565.
6) 2-C-Methyl-D-erythritol 2,4-cyclodiphosphate <=> 1-Hydroxy-2-methyl-2-butenyl 4-diphosphate. 2-C-Methyl-D-erythritol 2,4-cyclodiphosphate + 2 Reduced ferredoxin <=> 1-Hydroxy-2-methyl-2-butenyl 4-diphosphate + H2O + 2 Oxidized ferredoxin (R08689, EC 1.17.7.1). Catalysed by (E)-4-hydroxy-3-methylbut-2-enyl-diphosphate synthase: AU252_03355. Alternatively: 1-Hydroxy-2-methyl-2-butenyl 4-diphosphate + H2O + Oxidized flavodoxin <=> 2-C-Methyl-D-erythritol 2,4-cyclodiphosphate + Reduced flavodoxin (R10859, EC 1.17.7.3). Catalysed by (E)-4-hydroxy-3-methylbut-2-enyl-diphosphate synthase: AU252_03355.
7) 1-Hydroxy-2-methyl-2-butenyl 4-diphosphate <=> Isopentenyl diphosphate. 1-Hydroxy-2-methyl-2-butenyl 4-diphosphate + 2 Reduced ferredoxin + 2 H+ <=> Isopentenyl diphosphate + 2 Oxidized ferredoxin + H2O (R05884, EC 1.17.7.4). Catalysed by 4-hydroxy-3-methylbut-2-en-1-yl diphosphate reductase: AU252_17605.
8) Isopentenyl diphosphate <=> Dimethylallyl diphosphate. Reaction R01123. No gene is listed for this step.

Heme biosynthesis, bacteria, glutamyl-tRNA => coproporphyrin III => heme (module M00926, partly present)
1) L-Glutamyl-tRNA(Glu) <=> (S)-4-Amino-5-oxopentanoate. Reaction R04109 (AU252_17905), as in step 1 of module M00846.
2) (S)-4-Amino-5-oxopentanoate <=> 5-Aminolevulinate. Reaction R02272 (AU252_17955), as in step 2 of module M00846.
3) 5-Aminolevulinate <=> Porphobilinogen. Reaction R00036 (AU252_17945), as in step 3 of module M00846.
4) Porphobilinogen <=> Hydroxymethylbilane. Reaction R00084 (AU252_17935), as in step 4 of module M00846.
5) Hydroxymethylbilane <=> Uroporphyrinogen III. Reaction R03165 (AU252_03955, AU252_17940), as in step 5 of module M00846.
6) Uroporphyrinogen III <=> Coproporphyrinogen III. Reaction R03197 (AU252_17910), as in step 7 of module M00121.
7) Coproporphyrinogen III <=> Coproporphyrin III. Coproporphyrinogen III + 3 Oxygen <=> Coproporphyrin III + 3 Hydrogen peroxide (R04178, EC 1.3.3.15). Catalysed by protoporphyrinogen/coproporphyrinogen III oxidase: AU252_17915.
8) Coproporphyrin III <=> Fe-coproporphyrin III. Fe-coproporphyrin III + 2 H+ <=> Coproporphyrin III + Fe2+ (R11329, EC 4.99.1.9). Catalysed by protoporphyrin/coproporphyrin ferrochelatase: AU252_17930.
9) Fe-coproporphyrin III <=> Heme. Reaction R11522. No gene is listed for this step.

Menaquinone biosynthesis, chorismate (+ polyprenyl-PP) => menaquinol (module M00116, partly present)
1) Chorismate <=> Isochorismate (R01717, EC 5.4.4.2). Catalysed by menaquinone-specific isochorismate synthase: AU252_15965.
2) Isochorismate <=> 2-Succinyl-5-enolpyruvyl-6-hydroxy-3-cyclohexene-1-carboxylate. Isochorismate + 2-Oxoglutarate <=> 2-Succinyl-5-enolpyruvyl-6-hydroxy-3-cyclohexene-1-carboxylate + CO2 (R08165, EC 2.2.1.9). Catalysed by 2-succinyl-5-enolpyruvyl-6-hydroxy-3-cyclohexene-1-carboxylate synthase: AU252_15945.
3) 2-Succinyl-5-enolpyruvyl-6-hydroxy-3-cyclohexene-1-carboxylate <=> (1R,6R)-6-Hydroxy-2-succinylcyclohexa-2,4-diene-1-carboxylate. Reaction R08166. No gene is listed for this step.
4) (1R,6R)-6-Hydroxy-2-succinylcyclohexa-2,4-diene-1-carboxylate <=> 2-Succinylbenzoate. 2-Succinylbenzoate + H2O <=> (1R,6R)-6-Hydroxy-2-succinylcyclohexa-2,4-diene-1-carboxylate (R04031, EC 4.2.1.113). Catalysed by o-succinylbenzoate synthase: AU252_15935.
5) 2-Succinylbenzoate <=> 2-Succinylbenzoyl-CoA. ATP + 2-Succinylbenzoate + CoA <=> AMP + Diphosphate + 2-Succinylbenzoyl-CoA (R04030, EC 6.2.1.26). Catalysed by o-succinylbenzoate---CoA ligase: AU252_14920.
6) 2-Succinylbenzoyl-CoA <=> 1,4-Dihydroxy-2-naphthoyl-CoA. 2-Succinylbenzoyl-CoA <=> 1,4-Dihydroxy-2-naphthoyl-CoA + H2O (R07263, EC 4.1.3.36). Catalysed by naphthoate synthase: AU252_14925.
7) 1,4-Dihydroxy-2-naphthoyl-CoA <=> 1,4-Dihydroxy-2-naphthoate. Reaction R07262. No gene is listed for this step.
8) 1,4-Dihydroxy-2-naphthoate + all-trans-Polyprenyl diphosphate <=> Demethylmenaquinol. all-trans-Polyprenyl diphosphate + 1,4-Dihydroxy-2-naphthoate <=> Demethylmenaquinol + Diphosphate + CO2 (R10757, EC 2.5.1.74). Catalysed by 1,4-dihydroxy-2-naphthoate polyprenyltransferase: AU252_14915.
9) Demethylmenaquinol <=> Menaquinol. Demethylmenaquinol + S-Adenosyl-L-methionine <=> Menaquinol + S-Adenosyl-L-homocysteine (R09736, EC 2.1.1.163). Catalysed by demethylmenaquinone methyltransferase / 2-methoxy-6-polyprenyl-1,4-benzoquinol methylase: AU252_15985.

Photorespiration (module M00532, partly present)
1) D-Ribulose 1,5-bisphosphate <=> 2-Phosphoglycolate + 3-Phospho-D-glycerate. Reaction R03140. No gene is listed for this step.
2) 2-Phosphoglycolate <=> Glycolate. 2-Phosphoglycolate + H2O <=> Glycolate + Orthophosphate (R01334, EC 3.1.3.18). Catalysed by phosphoglycolate phosphatase: AU252_22045, AU252_22455.
3) Glycolate + Oxygen <=> Glyoxylate + Hydrogen peroxide (R00475, EC 1.1.3.15). Catalysed by glycolate dehydrogenase FAD-linked subunit: AU252_06485.
4) Hydrogen peroxide => Oxygen. 2 Hydrogen peroxide <=> Oxygen + 2 H2O (R00009, EC 1.11.1.6). Catalysed by catalase: AU252_16260.
5) From the product of step 3: Glyoxylate + L-Glutamate <=> 2-Oxoglutarate + Glycine. Glycine + 2-Oxoglutarate <=> Glyoxylate + L-Glutamate (R00372, EC 2.6.1.44, 2.6.1.-). Catalysed by alanine-glyoxylate transaminase / serine-glyoxylate transaminase / serine-pyruvate transaminase: AU252_02735; 2-aminoadipate transaminase: AU252_10910, AU252_13840.
Alternative to step 5: Glyoxylate <=> Glycine. L-Alanine + Glyoxylate <=> Pyruvate + Glycine (R00369, EC 2.6.1.44, 2.6.1.-). Catalysed by alanine-glyoxylate transaminase / serine-glyoxylate transaminase / serine-pyruvate transaminase: AU252_02735; 2-aminoadipate transaminase: AU252_10910, AU252_13840.
6) Glycine <=> L-Serine. Reaction R00945 (AU252_04525, AU252_09420, AU252_15240), as in step 4 of module M00975.
7) L-Serine + Glyoxylate <=> Hydroxypyruvate + Glycine (R00588, EC 2.6.1.45). Catalysed by alanine-glyoxylate transaminase / serine-glyoxylate transaminase / serine-pyruvate transaminase: AU252_02735.
8) Hydroxypyruvate <=> D-Glycerate. Reaction R01388 or R01392. No gene is listed for this step.
9) D-Glycerate <=> 3-Phospho-D-glycerate. Reaction R01514. No gene is listed for this step.
10) From the product of step 7: Glycine <=> Ammonia. Reaction R01221 (AU252_06310, AU252_15225, AU252_02335, AU252_15230, AU252_02660, AU252_15235), as in step 4 of module M00621.

Phenylacetate degradation, phenylaxetate => acetyl-CoA/succinyl-CoA (module M00878, partly present)
1) Phenylacetic acid <=> Phenylacetyl-CoA. ATP + Phenylacetic acid + CoA <=> AMP + Diphosphate + Phenylacetyl-CoA (R02539, EC 6.2.1.30). Catalysed by phenylacetate-CoA ligase: AU252_15070.
2) Phenylacetyl-CoA <=> 2-(1,2-Epoxy-1,2-dihydrophenyl)acetyl-CoA. Phenylacetyl-CoA + Oxygen + NADPH + H+ <=> 2-(1,2-Epoxy-1,2-dihydrophenyl)acetyl-CoA + H2O + NADP+ (R09838, EC 1.14.13.149). Catalysed by ring-1,2-phenylacetyl-CoA epoxidase subunit PaaA: AU252_15420; ring-1,2-phenylacetyl-CoA epoxidase subunit PaaB: AU252_15425; ring-1,2-phenylacetyl-CoA epoxidase subunit PaaC: AU252_15430; ring-1,2-phenylacetyl-CoA epoxidase subunit PaaD: AU252_15435; ring-1,2-phenylacetyl-CoA epoxidase subunit PaaE: AU252_15440.
3) 2-(1,2-Epoxy-1,2-dihydrophenyl)acetyl-CoA <=> 2-Oxepin-2(3H)-ylideneacetyl-CoA. Reaction R09837. No gene is listed for this step.
4) 2-Oxepin-2(3H)-ylideneacetyl-CoA <=> 3-Oxo-5,6-dehydrosuberyl-CoA semialdehyde. 2-Oxepin-2(3H)-ylideneacetyl-CoA + H2O <=> 3-Oxo-5,6-dehydrosuberyl-CoA semialdehyde (R09836, EC 3.3.2.12). Catalysed by oxepin-CoA hydrolase / 3-oxo-5,6-dehydrosuberyl-CoA semialdehyde dehydrogenase: AU252_15050.
5) 3-Oxo-5,6-dehydrosuberyl-CoA semialdehyde <=> 3-Oxo-5,6-dehydrosuberyl-CoA. 3-Oxo-5,6-dehydrosuberyl-CoA semialdehyde + NADP+ + H2O <=> 3-Oxo-5,6-dehydrosuberyl-CoA + NADPH + H+ (R09820, EC 1.2.1.91). Catalysed by oxepin-CoA hydrolase / 3-oxo-5,6-dehydrosuberyl-CoA semialdehyde dehydrogenase: AU252_15050.
6) 3-Oxo-5,6-dehydrosuberyl-CoA <=> 5-Carboxy-2-pentenoyl-CoA. Reaction R09839. No gene is listed for this step.
7) 5-Carboxy-2-pentenoyl-CoA <=> (3S)-3-Hydroxyadipyl-CoA. 5-Carboxy-2-pentenoyl-CoA + H2O <=> (3S)-3-Hydroxyadipyl-CoA (R06942, EC 4.2.1.17). Catalysed by enoyl-CoA hydratase: AU252_07800.
8) (3S)-3-Hydroxyadipyl-CoA <=> 3-Oxoadipyl-CoA. (3S)-3-Hydroxyadipyl-CoA + NAD+ <=> 3-Oxoadipyl-CoA + NADH + H+ (R06941, EC 1.1.1.157). Catalysed by 3-hydroxybutyryl-CoA dehydrogenase: AU252_00320, AU252_15015, AU252_20970.
9) 3-Oxoadipyl-CoA <=> Succinyl-CoA. Succinyl-CoA + Acetyl-CoA <=> CoA + 3-Oxoadipyl-CoA (R00829, EC 2.3.1.16). Catalysed by acetyl-CoA acyltransferase: AU252_00950, AU252_02125.

De novo pyrimidine biosynthesis, glutamine (+ PRPP) => UMP (module M00051, partly present)
1) L-Glutamine <=> Carbamoyl phosphate. 2 ATP + L-Glutamine + HCO3- + H2O <=> 2 ADP + Orthophosphate + L-Glutamate + Carbamoyl phosphate (R00575, EC 6.3.5.5). Catalysed by carbamoyl-phosphate synthase large subunit: carB (AU252_21020); carbamoyl-phosphate synthase small subunit: AU252_21015.
2) Carbamoyl phosphate <=> N-Carbamoyl-L-aspartate. Carbamoyl phosphate + L-Aspartate <=> Orthophosphate + N-Carbamoyl-L-aspartate (R01397, EC 2.1.3.2). Catalysed by aspartate carbamoyltransferase catalytic subunit: AU252_21000.
3) N-Carbamoyl-L-aspartate <=> (S)-Dihydroorotate. (S)-Dihydroorotate + H2O <=> N-Carbamoyl-L-aspartate (R01993, EC 3.5.2.3). Catalysed by dihydroorotase: AU252_21005.
4) (S)-Dihydroorotate <=> Orotate. (S)-Dihydroorotate + Quinone <=> Orotate + Hydroquinone (R01868, EC 1.3.5.2). Catalysed by dihydroorotate dehydrogenase: AU252_21355.
5) Orotate + 5-Phospho-alpha-D-ribose 1-diphosphate <=> Orotidine 5'-phosphate. Orotidine 5'-phosphate + Diphosphate <=> Orotate + 5-Phospho-alpha-D-ribose 1-diphosphate (R01870, EC 2.4.2.10). Catalysed by orotate phosphoribosyltransferase: AU252_07625.
6) Orotidine 5'-phosphate <=> UMP. Orotidine 5'-phosphate <=> UMP + CO2 (R00965, EC 4.1.1.23). Catalysed by orotidine-5'-phosphate decarboxylase: AU252_21025.

Lysine degradation, bacteria, L-lysine => glutarate => succinate/acetyl-CoA (module M00957, partly present)
1) L-Lysine <=> 5-Aminopentanamide. L-Lysine + Oxygen <=> 5-Aminopentanamide + CO2 + H2O (R00449, EC 1.13.12.2). Catalysed by lysine 2-monooxygenase: AU252_04545, AU252_09225, AU252_13885.
